One subsystem of GCF_964248465.1 (pascalaldo/bigg_models_data), a genome-scale metabolic model of an organism or community that the file does not name: 3 reactions and 3 genes.
The model file names no subsystems; reactions are grouped by the subsystem or pathway that their identifiers have in BiGG, VMH, KEGG or MetaCyc, so a group may be only a fragment of its pathway.

- ATP + (R)-Glycerate → 3-Phospho-D-glycerate + ADP + H+ in the cytosol. Glycerate kinase, encoded by CLOINNGCF_964248465_09385.
- ATP + Glycerol → ADP + Glycerol 3-phosphate + H+ in the cytosol. Glycerol kinase (reversible), encoded by CLOINNGCF_964248465_00090.
- H2O + NAD+ ⇌ AMP + NMN + 2 H+ in the cytosol. NAD diphosphatase, peroxisomal, encoded by CLOINNGCF_964248465_16820.

Subsystem: Lipid Metabolism